One subsystem of model (cdalldorf/coralme), a genome-scale metabolic model of an organism or community that the file does not name: 129 reactions and 23 genes.
The model file names no subsystems; reactions are grouped by the subsystem or pathway that their identifiers have in BiGG, VMH, KEGG or MetaCyc, so a group may be only a fragment of its pathway.

1. Acyl-(acyl carrier protein):phosphate acyltransferase (C12:0), EC 2.3.1.15
   Dodecanoyl-ACP (n-C12:0ACP) + H+ + Phosphate → Acyl carrier protein + Dodecanoly-phosphate (n-C12:0)  (cytosol)
   Genes: G_PA14_25670 [I9X27_10185] and G_PA14_25640 [I9X27_10170]

2. Acyl-phosphate:glycerol-3-phosphate acyltransferase (C12:0), EC 2.3.1.15
   Dodecanoly-phosphate (n-C12:0) + Glycerol 3-phosphate → 1-dodecanoyl-sn-glycerol 3-phosphate + H+ + Phosphate  (cytosol)
   Genes: G_PA14_07580 [I9X27_02960]

3. 1-tetradecanoyl-sn-glycerol 3-phosphate O-acyltransferase (n-C12:0), EC 2.3.1.51
   1-dodecanoyl-sn-glycerol 3-phosphate + Dodecanoyl-ACP (n-C12:0ACP) → Acyl carrier protein + 1,2-didodecanoyl-sn-glycerol 3-phosphate  (cytosol)
   Genes: G_PA14_00060 [I9X27_00025] or G_PA14_56570 [I9X27_23425]

4. CDP-diacylglycerol synthetase (n-C12:0), EC 2.7.7.41
   CTP + H+ + 1,2-didodecanoyl-sn-glycerol 3-phosphate → CDP-1,2-didodecanoylglycerol + Diphosphate  (cytosol)
   Genes: G_PA14_17120 [I9X27_06675]

5. Phosphatidylglycerol synthase (n-C12:0), EC 2.7.8.5
   CDP-1,2-didodecanoylglycerol + Glycerol 3-phosphate → CMP + H+ + Phosphatidylglycerophosphate (didodecanoyl, n-C12:0)  (cytosol)
   Genes: G_PA14_30670 [I9X27_12285]

6. Phosphatidylglycerol phosphate phosphatase (n-C14:0), EC 3.1.3.27
   H2O + Phosphatidylglycerophosphate (didodecanoyl, n-C12:0) → Phosphatidylglycerol (didodecanoyl, n-C12:0) + Phosphate  (cytosol)
   Genes: G_PA14_11470 [I9X27_04530]

7. Phosphatidylserine syntase (n-C12:0), EC 2.7.8.8
   CDP-1,2-didodecanoylglycerol + L-Serine → CMP + H+ + Phosphatidylserine (didodecanoyl, n-C12:0)  (cytosol)
   Genes: G_PA14_62120 [I9X27_25255]

8. Phosphatidylserine decarboxylase (n-C12:0), EC 4.1.1.65
   H+ + Phosphatidylserine (didodecanoyl, n-C12:0) → CO2 + Phosphatidylethanolamine (didodecanoyl, n-C12:0)  (cytosol)
   Genes: G_PA14_65500 [I9X27_26615]

9. Acylphosphatase (C12:0), EC 3.6.1.7
   Dodecanoly-phosphate (n-C12:0) + H2O → Dodecanoate (n-C12:0) + 2 H+ + Phosphate  (cytosol)
   Genes: G_PA14_51920 [I9X27_21530]

10. Acyl-(acyl carrier protein):phosphate acyltransferase (C14:0), EC 2.3.1.15
   H+ + Myristoyl-ACP (n-C14:0ACP) + Phosphate → Acyl carrier protein + Tetradecanoyl-phosphate (n-C14:0)  (cytosol)
   Genes: G_PA14_25670 [I9X27_10185] and G_PA14_25640 [I9X27_10170]

11. Acyl-phosphate:glycerol-3-phosphate acyltransferase (C14:0), EC 2.3.1.15
   Glycerol 3-phosphate + Tetradecanoyl-phosphate (n-C14:0) → 1-tetradecanoyl-sn-glycerol 3-phosphate + H+ + Phosphate  (cytosol)
   Genes: G_PA14_07580 [I9X27_02960]

12. 1-tetradecanoyl-sn-glycerol 3-phosphate O-acyltransferase (n-C14:0), EC 2.3.1.51
   1-tetradecanoyl-sn-glycerol 3-phosphate + Myristoyl-ACP (n-C14:0ACP) → Acyl carrier protein + 1,2-ditetradecanoyl-sn-glycerol 3-phosphate  (cytosol)
   Genes: G_PA14_00060 [I9X27_00025] or G_PA14_56570 [I9X27_23425]

13. CDP-diacylglycerol synthetase (n-C14:0), EC 2.7.7.41
   CTP + H+ + 1,2-ditetradecanoyl-sn-glycerol 3-phosphate → CDP-1,2-ditetradecanoylglycerol + Diphosphate  (cytosol)
   Genes: G_PA14_17120 [I9X27_06675]

14. Phosphatidylglycerol synthase (n-C14:0), EC 2.7.8.5
   CDP-1,2-ditetradecanoylglycerol + Glycerol 3-phosphate → CMP + H+ + Phosphatidylglycerophosphate (ditetradecanoyl, n-C14:0)  (cytosol)
   Genes: G_PA14_30670 [I9X27_12285]

15. Phosphatidylserine syntase (n-C14:0), EC 2.7.8.8
   CDP-1,2-ditetradecanoylglycerol + L-Serine → CMP + H+ + Phosphatidylserine (ditetradecanoyl, n-C14:0)  (cytosol)
   Genes: G_PA14_62120 [I9X27_25255]

16. Phosphatidylserine decarboxylase (n-C14:0), EC 4.1.1.65
   H+ + Phosphatidylserine (ditetradecanoyl, n-C14:0) → CO2 + Phosphatidylethanolamine (ditetradecanoyl, n-C14:0)  (cytosol)
   Genes: G_PA14_65500 [I9X27_26615]

17. Acylphosphatase (C14:0), EC 3.6.1.7
   H2O + Tetradecanoyl-phosphate (n-C14:0) → 2 H+ + Phosphate + Tetradecanoate (n-C14:0)  (cytosol)
   Genes: G_PA14_51920 [I9X27_21530]

18. Acyl-(acyl carrier protein):phosphate acyltransferase (C14:1), EC 2.3.1.15
   H+ + Phosphate + Cis-tetradec-7-enoyl-[acyl-carrier protein] (n-C14:1) → Acyl carrier protein + Tetradecanoyl-phosphate (n-C14:1)  (cytosol)
   Genes: G_PA14_25670 [I9X27_10185] and G_PA14_25640 [I9X27_10170]

19. Acyl-phosphate:glycerol-3-phosphate acyltransferase (C14:1), EC 2.3.1.15
   Glycerol 3-phosphate + Tetradecanoyl-phosphate (n-C14:1) → 1-tetradec-7-enoyl-sn-glycerol 3-phosphate + H+ + Phosphate  (cytosol)
   Genes: G_PA14_07580 [I9X27_02960]

20. 1-tetradec-7-enoyl-sn-glycerol 3-phosphate O-acyltransferase (n-C14:1), EC 2.3.1.51
   1-tetradec-7-enoyl-sn-glycerol 3-phosphate + Cis-tetradec-7-enoyl-[acyl-carrier protein] (n-C14:1) → Acyl carrier protein + 1,2-ditetradec-7-enoyl-sn-glycerol 3-phosphate  (cytosol)
   Genes: G_PA14_00060 [I9X27_00025] or G_PA14_56570 [I9X27_23425]

21. CDP-diacylglycerol synthetase (n-C14:1), EC 2.7.7.41
   CTP + H+ + 1,2-ditetradec-7-enoyl-sn-glycerol 3-phosphate → CDP-1,2-ditetradec-7-enoylglycerol + Diphosphate  (cytosol)
   Genes: G_PA14_17120 [I9X27_06675]

22. Phosphatidylglycerol synthase (n-C14:1), EC 2.7.8.5
   CDP-1,2-ditetradec-7-enoylglycerol + Glycerol 3-phosphate → CMP + H+ + Phosphatidylglycerophosphate (ditetradec-7-enoyl, n-C14:1)  (cytosol)
   Genes: G_PA14_30670 [I9X27_12285]

23. Phosphatidylserine syntase (n-C14:1), EC 2.7.8.8
   CDP-1,2-ditetradec-7-enoylglycerol + L-Serine → CMP + H+ + Phosphatidylserine (ditetradec-7-enoyl, n-C14:1)  (cytosol)
   Genes: G_PA14_62120 [I9X27_25255]

24. Phosphatidylserine decarboxylase (n-C14:1), EC 4.1.1.65
   H+ + Phosphatidylserine (ditetradec-7-enoyl, n-C14:1) → CO2 + Phosphatidylethanolamine (ditetradec-7-enoyl, n-C14:1)  (cytosol)
   Genes: G_PA14_65500 [I9X27_26615]

25. Acylphosphatase (C14:1), EC 3.6.1.7
   H2O + Tetradecanoyl-phosphate (n-C14:1) → 2 H+ + Phosphate + Tetradecenoate (n-C14:1)  (cytosol)
   Genes: G_PA14_51920 [I9X27_21530]

26. Acyl-(acyl carrier protein):phosphate acyltransferase (C16:0), EC 2.3.1.15
   H+ + Palmitoyl-ACP (n-C16:0ACP) + Phosphate → Acyl carrier protein + Hexadecanoyl-phosphate (n-C16:0)  (cytosol)
   Genes: G_PA14_25670 [I9X27_10185] and G_PA14_25640 [I9X27_10170]

27. Acyl-phosphate:glycerol-3-phosphate acyltransferase (C16:0), EC 2.3.1.15
   Glycerol 3-phosphate + Hexadecanoyl-phosphate (n-C16:0) → 1-hexadecanoyl-sn-glycerol 3-phosphate + H+ + Phosphate  (cytosol)
   Genes: G_PA14_07580 [I9X27_02960]

28. 1-hexadecanoyl-sn-glycerol 3-phosphate O-acyltransferase (n-C16:0), EC 2.3.1.51
   1-hexadecanoyl-sn-glycerol 3-phosphate + Palmitoyl-ACP (n-C16:0ACP) → Acyl carrier protein + 1,2-dihexadecanoyl-sn-glycerol 3-phosphate  (cytosol)
   Genes: G_PA14_00060 [I9X27_00025] or G_PA14_56570 [I9X27_23425]

29. CDP-diacylglycerol synthetase (n-C16:0), EC 2.7.7.41
   CTP + H+ + 1,2-dihexadecanoyl-sn-glycerol 3-phosphate → CDP-1,2-dihexadecanoylglycerol + Diphosphate  (cytosol)
   Genes: G_PA14_17120 [I9X27_06675]

30. Phosphatidylglycerol synthase (n-C16:0), EC 2.7.8.5
   CDP-1,2-dihexadecanoylglycerol + Glycerol 3-phosphate → CMP + H+ + Phosphatidylglycerophosphate (dihexadecanoyl, n-C16:0)  (cytosol)
   Genes: G_PA14_30670 [I9X27_12285]

31. Phosphatidylglycerol phosphate phosphatase (n-C16:0), EC 3.1.3.27
   H2O + Phosphatidylglycerophosphate (dihexadecanoyl, n-C16:0) → Phosphatidylglycerol (dihexadecanoyl, n-C16:0) + Phosphate  (cytosol)
   Genes: G_PA14_11470 [I9X27_04530]

32. Phosphatidylserine syntase (n-C16:0), EC 2.7.8.8
   CDP-1,2-dihexadecanoylglycerol + L-Serine → CMP + H+ + Phosphatidylserine (dihexadecanoyl, n-C16:0)  (cytosol)
   Genes: G_PA14_62120 [I9X27_25255]

33. Phosphatidylserine decarboxylase (n-C16:0), EC 4.1.1.65
   H+ + Phosphatidylserine (dihexadecanoyl, n-C16:0) → CO2 + Phosphatidylethanolamine (dihexadecanoyl, n-C16:0)  (cytosol)
   Genes: G_PA14_65500 [I9X27_26615]

34. Acylphosphatase (C16:0), EC 3.6.1.7
   H2O + Hexadecanoyl-phosphate (n-C16:0) → 2 H+ + Hexadecanoate (n-C16:0) + Phosphate  (cytosol)
   Genes: G_PA14_51920 [I9X27_21530]

35. Acyl-(acyl carrier protein):phosphate acyltransferase (C16:1), EC 2.3.1.15
   H+ + Cis-hexadec-9-enoyl-[acyl-carrier protein] (n-C16:1) + Phosphate → Acyl carrier protein + Hexadecanoyl-phosphate (n-C16:1)  (cytosol)
   Genes: G_PA14_25670 [I9X27_10185] and G_PA14_25640 [I9X27_10170]

36. Acyl-phosphate:glycerol-3-phosphate acyltransferase (C16:1), EC 2.3.1.15
   Glycerol 3-phosphate + Hexadecanoyl-phosphate (n-C16:1) → 1-hexadec-9-enoyl-sn-glycerol 3-phosphate + H+ + Phosphate  (cytosol)
   Genes: G_PA14_07580 [I9X27_02960]

37. 1-hexadec-7-enoyl-sn-glycerol 3-phosphate O-acyltransferase (n-C16:1), EC 2.3.1.51
   1-hexadec-9-enoyl-sn-glycerol 3-phosphate + Cis-hexadec-9-enoyl-[acyl-carrier protein] (n-C16:1) → Acyl carrier protein + 1,2-dihexadec-9-enoyl-sn-glycerol 3-phosphate  (cytosol)
   Genes: G_PA14_00060 [I9X27_00025] or G_PA14_56570 [I9X27_23425]

38. CDP-diacylglycerol synthetase (n-C16:1), EC 2.7.7.41
   CTP + H+ + 1,2-dihexadec-9-enoyl-sn-glycerol 3-phosphate → CDP-1,2-dihexadec-9-enoylglycerol + Diphosphate  (cytosol)
   Genes: G_PA14_17120 [I9X27_06675]

39. Phosphatidylglycerol synthase (n-C16:1), EC 2.7.8.5
   CDP-1,2-dihexadec-9-enoylglycerol + Glycerol 3-phosphate → CMP + H+ + Phosphatidylglycerophosphate (dihexadec-9-enoyl, n-C16:1)  (cytosol)
   Genes: G_PA14_30670 [I9X27_12285]

40. Phosphatidylglycerol phosphate phosphatase (n-C16:1), EC 3.1.3.27
   H2O + Phosphatidylglycerophosphate (dihexadec-9-enoyl, n-C16:1) → Phosphatidylglycerol (dihexadec-9-enoyl, n-C16:1) + Phosphate  (cytosol)
   Genes: G_PA14_11470 [I9X27_04530]

41. Phosphatidylserine syntase (n-C16:1), EC 2.7.8.8
   CDP-1,2-dihexadec-9-enoylglycerol + L-Serine → CMP + H+ + Phosphatidylserine (dihexadec-9-enoyl, n-C16:1)  (cytosol)
   Genes: G_PA14_62120 [I9X27_25255]

42. Phosphatidylserine decarboxylase (n-C16:1), EC 4.1.1.65
   H+ + Phosphatidylserine (dihexadec-9-enoyl, n-C16:1) → CO2 + Phosphatidylethanolamine (dihexadec-9enoyl, n-C16:1)  (cytosol)
   Genes: G_PA14_65500 [I9X27_26615]

43. Phosphatidate phosphatase (n-C16:1)
   H2O + 1,2-dihexadec-9-enoyl-sn-glycerol 3-phosphate → 1,2-Diacyl-sn-glycerol (dihexadec-9-enoyl, n-C16:1) + Phosphate  (cytosol)

44. Diacylglycerol kinase (n-C16:1), EC 2.7.1.107
   1,2-Diacyl-sn-glycerol (dihexadec-9-enoyl, n-C16:1) + ATP → ADP + H+ + 1,2-dihexadec-9-enoyl-sn-glycerol 3-phosphate  (cytosol)
   Genes: G_PA14_17675 [I9X27_06915]

45. Acylphosphatase (C16:1), EC 3.6.1.7
   H2O + Hexadecanoyl-phosphate (n-C16:1) → 2 H+ + Hexadecenoate (n-C16:1) + Phosphate  (cytosol)
   Genes: G_PA14_51920 [I9X27_21530]

46. Acyl-(acyl carrier protein):phosphate acyltransferase (C18:0), EC 2.3.1.15
   H+ + Octadecanoyl-ACP (n-C18:0ACP) + Phosphate → Acyl carrier protein + Octadecanoyl-phosphate (n-C18:0)  (cytosol)
   Genes: G_PA14_25670 [I9X27_10185] and G_PA14_25640 [I9X27_10170]

47. Acyl-phosphate:glycerol-3-phosphate acyltransferase (C18:0), EC 2.3.1.15
   Glycerol 3-phosphate + Octadecanoyl-phosphate (n-C18:0) → 1-octadecanoyl-sn-glycerol 3-phosphate + H+ + Phosphate  (cytosol)
   Genes: G_PA14_07580 [I9X27_02960]

48. 1-octadecanoyl-sn-glycerol 3-phosphate O-acyltransferase (n-C18:0), EC 2.3.1.51
   1-octadecanoyl-sn-glycerol 3-phosphate + Octadecanoyl-ACP (n-C18:0ACP) → Acyl carrier protein + 1,2-dioctadecanoyl-sn-glycerol 3-phosphate  (cytosol)
   Genes: G_PA14_00060 [I9X27_00025] or G_PA14_56570 [I9X27_23425]

49. CDP-diacylglycerol synthetase (n-C18:0), EC 2.7.7.41
   CTP + H+ + 1,2-dioctadecanoyl-sn-glycerol 3-phosphate → CDP-1,2-dioctadecanoylglycerol + Diphosphate  (cytosol)
   Genes: G_PA14_17120 [I9X27_06675]

50. Phosphatidylglycerol synthase (n-C18:0), EC 2.7.8.5
   CDP-1,2-dioctadecanoylglycerol + Glycerol 3-phosphate → CMP + H+ + Phosphatidylglycerophosphate (dioctadecanoyl, n-C18:0)  (cytosol)
   Genes: G_PA14_30670 [I9X27_12285]

51. Phosphatidylglycerol phosphate phosphatase (n-C18:0), EC 3.1.3.27
   H2O + Phosphatidylglycerophosphate (dioctadecanoyl, n-C18:0) → Phosphatidylglycerol (dioctadecanoyl, n-C18:0) + Phosphate  (cytosol)
   Genes: G_PA14_11470 [I9X27_04530]

52. Phosphatidylserine syntase (n-C18:0), EC 2.7.8.8
   CDP-1,2-dioctadecanoylglycerol + L-Serine → CMP + H+ + Phosphatidylserine (dioctadecanoyl, n-C18:0)  (cytosol)
   Genes: G_PA14_62120 [I9X27_25255]

53. Phosphatidylserine decarboxylase (n-C18:0), EC 4.1.1.65
   H+ + Phosphatidylserine (dioctadecanoyl, n-C18:0) → CO2 + Phosphatidylethanolamine (dioctadecanoyl, n-C18:0)  (cytosol)
   Genes: G_PA14_65500 [I9X27_26615]

54. Acylphosphatase (C18:0), EC 3.6.1.7
   H2O + Octadecanoyl-phosphate (n-C18:0) → 2 H+ + Octadecanoate (n-C18:0) + Phosphate  (cytosol)
   Genes: G_PA14_51920 [I9X27_21530]

55. Acyl-(acyl carrier protein):phosphate acyltransferase (C18:1), EC 2.3.1.15
   H+ + Cis-octadec-11-enoyl-[acyl-carrier protein] (n-C18:1) + Phosphate → Acyl carrier protein + Octadecanoyl-phosphate (n-C18:1)  (cytosol)
   Genes: G_PA14_25670 [I9X27_10185] and G_PA14_25640 [I9X27_10170]

56. Acyl-phosphate:glycerol-3-phosphate acyltransferase (C18:1), EC 2.3.1.15
   Glycerol 3-phosphate + Octadecanoyl-phosphate (n-C18:1) → 1-octadec-11-enoyl-sn-glycerol 3-phosphate + H+ + Phosphate  (cytosol)
   Genes: G_PA14_07580 [I9X27_02960]

57. 1-octadec-7-enoyl-sn-glycerol 3-phosphate O-acyltransferase (n-C18:1), EC 2.3.1.51
   1-octadec-11-enoyl-sn-glycerol 3-phosphate + Cis-octadec-11-enoyl-[acyl-carrier protein] (n-C18:1) → Acyl carrier protein + 1,2-dioctadec-11-enoyl-sn-glycerol 3-phosphate  (cytosol)
   Genes: G_PA14_00060 [I9X27_00025] or G_PA14_56570 [I9X27_23425]

58. CDP-diacylglycerol synthetase (n-C18:1), EC 2.7.7.41
   CTP + H+ + 1,2-dioctadec-11-enoyl-sn-glycerol 3-phosphate → CDP-1,2-dioctadec-11-enoylglycerol + Diphosphate  (cytosol)
   Genes: G_PA14_17120 [I9X27_06675]

59. Phosphatidylglycerol synthase (n-C18:1), EC 2.7.8.5
   CDP-1,2-dioctadec-11-enoylglycerol + Glycerol 3-phosphate → CMP + H+ + Phosphatidylglycerophosphate (dioctadec-11-enoyl, n-C18:1)  (cytosol)
   Genes: G_PA14_30670 [I9X27_12285]

60. Phosphatidylglycerol phosphate phosphatase (n-C18:1), EC 3.1.3.27
   H2O + Phosphatidylglycerophosphate (dioctadec-11-enoyl, n-C18:1) → Phosphatidylglycerol (dioctadec-11-enoyl, n-C18:1) + Phosphate  (cytosol)
   Genes: G_PA14_11470 [I9X27_04530]

61. Phosphatidylserine syntase (n-C18:1), EC 2.7.8.8
   CDP-1,2-dioctadec-11-enoylglycerol + L-Serine → CMP + H+ + Phosphatidylserine (dioctadec-11-enoyl, n-C18:1)  (cytosol)
   Genes: G_PA14_62120 [I9X27_25255]

62. Phosphatidylserine decarboxylase (n-C18:1), EC 4.1.1.65
   H+ + Phosphatidylserine (dioctadec-11-enoyl, n-C18:1) → CO2 + Phosphatidylethanolamine (dioctadec-11-enoyl, n-C18:1)  (cytosol)
   Genes: G_PA14_65500 [I9X27_26615]

63. Phosphatidate phosphatase (n-C18:1)
   H2O + 1,2-dioctadec-11-enoyl-sn-glycerol 3-phosphate → 1,2-Diacyl-sn-glycerol (dioctadec-11-enoyl, n-C18:1) + Phosphate  (cytosol)

64. Diacylglycerol kinase (n-C18:1), EC 2.7.1.107
   1,2-Diacyl-sn-glycerol (dioctadec-11-enoyl, n-C18:1) + ATP → ADP + H+ + 1,2-dioctadec-11-enoyl-sn-glycerol 3-phosphate  (cytosol)
   Genes: G_PA14_17675 [I9X27_06915]

65. Acylphosphatase (C18:1), EC 3.6.1.7
   H2O + Octadecanoyl-phosphate (n-C18:1) → 2 H+ + Octadecenoate (n-C18:1) + Phosphate  (cytosol)
   Genes: G_PA14_51920 [I9X27_21530]

66. Diacylglycerol kinase (n-C12:0), EC 2.7.1.107
   1,2-Diacyl-sn-glycerol (didodecanoyl, n-C12:0) + ATP → ADP + H+ + 1,2-didodecanoyl-sn-glycerol 3-phosphate  (cytosol)
   Genes: G_PA14_17675 [I9X27_06915]

67. Diacylglycerol kinase (n-C14:0), EC 2.7.1.107
   1,2-Diacyl-sn-glycerol (ditetradecanoyl, n-C14:0) + ATP → ADP + H+ + 1,2-ditetradecanoyl-sn-glycerol 3-phosphate  (cytosol)
   Genes: G_PA14_17675 [I9X27_06915]

68. Diacylglycerol kinase (n-C14:1), EC 2.7.1.107
   1,2-Diacyl-sn-glycerol (ditetradec-7-enoyl, n-C14:1) + ATP → ADP + H+ + 1,2-ditetradec-7-enoyl-sn-glycerol 3-phosphate  (cytosol)
   Genes: G_PA14_17675 [I9X27_06915]

69. Diacylglycerol kinase (n-C16:0), EC 2.7.1.107
   1,2-Diacyl-sn-glycerol (dihexadecanoyl, n-C16:0) + ATP → ADP + H+ + 1,2-dihexadecanoyl-sn-glycerol 3-phosphate  (cytosol)
   Genes: G_PA14_17675 [I9X27_06915]

70. Diacylglycerol kinase (n-C18:0), EC 2.7.1.107
   1,2-Diacyl-sn-glycerol (dioctadecanoyl, n-C18:0) + ATP → ADP + H+ + 1,2-dioctadecanoyl-sn-glycerol 3-phosphate  (cytosol)
   Genes: G_PA14_17675 [I9X27_06915]

71. Glycerophosphodiester phosphodiesterase (Glycerophosphocholine), EC 3.1.4.2, 3.1.4.46
   Sn-Glycero-3-phosphocholine + H2O → Choline + Glycerol 3-phosphate + H+  (cytosol)
   Genes: G_PA14_25400 [I9X27_10060] or G_PA14_34250 [I9X27_13820] or G_PA14_63330 [I9X27_25775]

72. Glycerol-3-phosphate acyltransferase (C12:0), EC 2.3.1.15
   Dodecanoyl-ACP (n-C12:0ACP) + Glycerol 3-phosphate → 1-dodecanoyl-sn-glycerol 3-phosphate + Acyl carrier protein  (cytosol)
   Genes: G_PA14_16860 [I9X27_06565]

73. Glycerol-3-phosphate acyltransferase (C14:0), EC 2.3.1.15
   Glycerol 3-phosphate + Myristoyl-ACP (n-C14:0ACP) → 1-tetradecanoyl-sn-glycerol 3-phosphate + Acyl carrier protein  (cytosol)
   Genes: G_PA14_16860 [I9X27_06565]

74. Glycerol-3-phosphate acyltransferase (C14:1), EC 2.3.1.15
   Glycerol 3-phosphate + Cis-tetradec-7-enoyl-[acyl-carrier protein] (n-C14:1) → 1-tetradec-7-enoyl-sn-glycerol 3-phosphate + Acyl carrier protein  (cytosol)
   Genes: G_PA14_16860 [I9X27_06565]

75. Glycerol-3-phosphate acyltransferase (C16:0), EC 2.3.1.15
   Glycerol 3-phosphate + Palmitoyl-ACP (n-C16:0ACP) → 1-hexadecanoyl-sn-glycerol 3-phosphate + Acyl carrier protein  (cytosol)
   Genes: G_PA14_16860 [I9X27_06565]

76. Glycerol-3-phosphate acyltransferase (C16:1), EC 2.3.1.15
   Glycerol 3-phosphate + Cis-hexadec-9-enoyl-[acyl-carrier protein] (n-C16:1) → 1-hexadec-9-enoyl-sn-glycerol 3-phosphate + Acyl carrier protein  (cytosol)
   Genes: G_PA14_16860 [I9X27_06565]

77. Glycerol-3-phosphate acyltransferase (C18:0), EC 2.3.1.15
   Glycerol 3-phosphate + Octadecanoyl-ACP (n-C18:0ACP) → 1-octadecanoyl-sn-glycerol 3-phosphate + Acyl carrier protein  (cytosol)
   Genes: G_PA14_16860 [I9X27_06565]

78. Glycerol-3-phosphate acyltransferase (C18:1), EC 2.3.1.15
   Glycerol 3-phosphate + Cis-octadec-11-enoyl-[acyl-carrier protein] (n-C18:1) → 1-octadec-11-enoyl-sn-glycerol 3-phosphate + Acyl carrier protein  (cytosol)
   Genes: G_PA14_16860 [I9X27_06565]

79. Glycerophosphodiester phosphodiesterase (Glycerophosphocholine), EC 3.1.4.2, 3.1.4.46
   Sn-Glycero-3-phosphocholine + H2O → Choline + Glycerol 3-phosphate + H+  (periplasm)
   Genes: G_PA14_04550 [I9X27_01770]

80. Glycerophosphodiester phosphodiesterase (Glycerophosphoserine), EC 3.1.4.46
   Glycerophosphoserine + H2O → Glycerol 3-phosphate + H+ + L-Serine  (cytosol)
   Genes: G_PA14_25400 [I9X27_10060] or G_PA14_34250 [I9X27_13820] or G_PA14_63330 [I9X27_25775]

81. Glycerophosphodiester phosphodiesterase (Glycerophosphoserine), EC 3.1.4.46
   Glycerophosphoserine + H2O → Glycerol 3-phosphate + H+ + L-Serine  (periplasm)
   Genes: G_PA14_04550 [I9X27_01770]

82. Glycerophosphodiester phosphodiesterase (Glycerophosphoglycerol), EC 3.1.4.46
   Glycerophosphoglycerol + H2O → Glycerol 3-phosphate + Glycerol + H+  (cytosol)
   Genes: G_PA14_25400 [I9X27_10060] or G_PA14_34250 [I9X27_13820] or G_PA14_63330 [I9X27_25775]

83. Glycerophosphodiester phosphodiesterase (Glycerophosphoinositol), EC 3.1.4.44, 3.1.4.46
   Sn-Glycero-3-phospho-1-inositol + H2O → Glycerol 3-phosphate + H+ + Myo-Inositol  (cytosol)
   Genes: G_PA14_25400 [I9X27_10060] or G_PA14_34250 [I9X27_13820] or G_PA14_63330 [I9X27_25775]

84. Glycerophosphodiester phosphodiesterase (Glycerophosphoinositol), EC 3.1.4.44, 3.1.4.46
   Sn-Glycero-3-phospho-1-inositol + H2O → Glycerol 3-phosphate + H+ + Myo-Inositol  (periplasm)
   Genes: G_PA14_04550 [I9X27_01770]

85. Lysophospholipase L1 (2-acylglycerophosphotidate, n-C12:0) (periplasm), EC 3.1.1.5, 3.1.2.-
   1-dodecanoyl-sn-glycerol 3-phosphate + H2O → Dodecanoate (n-C12:0) + Glycerol 3-phosphate + H+  (periplasm)
   Genes: G_PA14_27160 [I9X27_10740]

86. Lysophospholipase L1 (2-acylglycerophosphotidate, n-C14:0) (periplasm), EC 3.1.1.5, 3.1.2.-
   1-tetradecanoyl-sn-glycerol 3-phosphate + H2O → Glycerol 3-phosphate + H+ + Tetradecanoate (n-C14:0)  (periplasm)
   Genes: G_PA14_27160 [I9X27_10740]

87. Lysophospholipase L1 (2-acylglycerophosphotidate, n-C14:1) (periplasm), EC 3.1.1.5, 3.1.2.-
   1-tetradec-7-enoyl-sn-glycerol 3-phosphate + H2O → Glycerol 3-phosphate + H+ + Tetradecenoate (n-C14:1)  (periplasm)
   Genes: G_PA14_27160 [I9X27_10740]

88. Lysophospholipase L1 (2-acylglycerophosphotidate, n-C16:0) (periplasm), EC 3.1.1.5, 3.1.2.-
   1-hexadecanoyl-sn-glycerol 3-phosphate + H2O → Glycerol 3-phosphate + H+ + Hexadecanoate (n-C16:0)  (periplasm)
   Genes: G_PA14_27160 [I9X27_10740]

89. Lysophospholipase L1 (2-acylglycerophosphotidate, n-C16:1) (periplasm), EC 3.1.1.5, 3.1.2.-
   1-hexadec-9-enoyl-sn-glycerol 3-phosphate + H2O → Glycerol 3-phosphate + H+ + Hexadecenoate (n-C16:1)  (periplasm)
   Genes: G_PA14_27160 [I9X27_10740]

90. Lysophospholipase L1 (2-acylglycerophosphotidate, n-C18:0) (periplasm), EC 3.1.1.5, 3.1.2.-
   1-octadecanoyl-sn-glycerol 3-phosphate + H2O → Glycerol 3-phosphate + H+ + Octadecanoate (n-C18:0)  (periplasm)
   Genes: G_PA14_27160 [I9X27_10740]

91. Lysophospholipase L1 (2-acylglycerophosphotidate, n-C18:1) (periplasm), EC 3.1.1.5, 3.1.2.-
   1-octadec-11-enoyl-sn-glycerol 3-phosphate + H2O → Glycerol 3-phosphate + H+ + Octadecenoate (n-C18:1)  (periplasm)
   Genes: G_PA14_27160 [I9X27_10740]

92. Lysophospholipase L1 (2-acylglycerophosphoglycerol, n-C12:0) (periplasm), EC 3.1.1.5, 3.1.2.-
   1-Acyl-sn-glycero-3-phosphoglycerol (n-C12:0) + H2O → Dodecanoate (n-C12:0) + Glycerophosphoglycerol + H+  (periplasm)
   Genes: G_PA14_27160 [I9X27_10740]

93. Glycerophosphodiester phosphodiesterase (Glycerophosphoglycerol), EC 3.1.4.46
   Glycerophosphoglycerol + H2O → Glycerol 3-phosphate + Glycerol + H+  (periplasm)
   Genes: G_PA14_04550 [I9X27_01770]

94. Cardiolipin synthase (periplasmic, n-C12:0), EC 2.7.8.-
   2 Phosphatidylglycerol (didodecanoyl, n-C12:0) ⇌ Cardiolipin (tetradodecanoyl, n-C12:0) + Glycerol  (periplasm)
   Genes: G_PA14_71220 [I9X27_28995] or G_PA14_36690 [I9X27_14900] or G_PA14_70110 [I9X27_28550]

95. Cardiolipin hydrolase (periplasm, n-C12:0)
   Cardiolipin (tetradodecanoyl, n-C12:0) + H2O → H+ + 1,2-didodecanoyl-sn-glycerol 3-phosphate + Phosphatidylglycerol (didodecanoyl, n-C12:0)  (periplasm)

96. Cardiolipin synthase (periplasmic, n-C14:0), EC 2.7.8.-
   2 Phosphatidylglycerol (ditetradecanoyl, n-C14:0) ⇌ Cardiolipin (tetratetradecanoyl, n-C14:0) + Glycerol  (periplasm)
   Genes: G_PA14_71220 [I9X27_28995] or G_PA14_36690 [I9X27_14900] or G_PA14_70110 [I9X27_28550]

97. Cardiolipin hydrolase (periplasm, n-C14:0)
   Cardiolipin (tetratetradecanoyl, n-C14:0) + H2O → H+ + 1,2-ditetradecanoyl-sn-glycerol 3-phosphate + Phosphatidylglycerol (ditetradecanoyl, n-C14:0)  (periplasm)

98. Cardiolipin synthase (periplasmic, n-C14:1), EC 2.7.8.-
   2 Phosphatidylglycerol (ditetradec-7-enoyl, n-C14:1) ⇌ Cardiolipin (tetratetradec-7-enoyl, n-C14:1) + Glycerol  (periplasm)
   Genes: G_PA14_71220 [I9X27_28995] or G_PA14_36690 [I9X27_14900] or G_PA14_70110 [I9X27_28550]

99. Cardiolipin hydrolase (periplasm, n-C14:1)
   Cardiolipin (tetratetradec-7-enoyl, n-C14:1) + H2O → H+ + 1,2-ditetradec-7-enoyl-sn-glycerol 3-phosphate + Phosphatidylglycerol (ditetradec-7-enoyl, n-C14:1)  (periplasm)

100. Cardiolipin synthase (periplasmic, n-C16:0), EC 2.7.8.-
   2 Phosphatidylglycerol (dihexadecanoyl, n-C16:0) ⇌ Cardiolipin (tetrahexadecanoyl, n-C16:0) + Glycerol  (periplasm)
   Genes: G_PA14_71220 [I9X27_28995] or G_PA14_36690 [I9X27_14900] or G_PA14_70110 [I9X27_28550]

101. Cardiolipin hydrolase (periplasm, n-C16:0)
   Cardiolipin (tetrahexadecanoyl, n-C16:0) + H2O → H+ + 1,2-dihexadecanoyl-sn-glycerol 3-phosphate + Phosphatidylglycerol (dihexadecanoyl, n-C16:0)  (periplasm)

102. Phospholipase A2 (phosphatidylglycerol, n-C16:0) (periplasm)
   H2O + Phosphatidylglycerol (dihexadecanoyl, n-C16:0) → 1-Acyl-sn-glycero-3-phosphoglycerol (n-C16:0) + H+ + Hexadecanoate (n-C16:0)  (periplasm)

103. Lysophospholipase L1 (2-acylglycerophosphoglycerol, n-C16:0) (periplasm), EC 3.1.1.5, 3.1.2.-
   1-Acyl-sn-glycero-3-phosphoglycerol (n-C16:0) + H2O → Glycerophosphoglycerol + H+ + Hexadecanoate (n-C16:0)  (periplasm)
   Genes: G_PA14_27160 [I9X27_10740]

104. Cardiolipin synthase (periplasmic, n-C16:1), EC 2.7.8.-
   2 Phosphatidylglycerol (dihexadec-9-enoyl, n-C16:1) ⇌ Cardiolipin (tetrahexadec-9-enoyl, n-C16:1) + Glycerol  (periplasm)
   Genes: G_PA14_71220 [I9X27_28995] or G_PA14_36690 [I9X27_14900] or G_PA14_70110 [I9X27_28550]

105. Cardiolipin hydrolase (periplasm, n-C16:1)
   Cardiolipin (tetrahexadec-9-enoyl, n-C16:1) + H2O → H+ + 1,2-dihexadec-9-enoyl-sn-glycerol 3-phosphate + Phosphatidylglycerol (dihexadec-9-enoyl, n-C16:1)  (periplasm)

106. Cardiolipin synthase (periplasmic, n-C18:0), EC 2.7.8.-
   2 Phosphatidylglycerol (dioctadecanoyl, n-C18:0) ⇌ Cardiolipin (tetraoctadecanoyl, n-C18:0) + Glycerol  (periplasm)
   Genes: G_PA14_71220 [I9X27_28995] or G_PA14_36690 [I9X27_14900] or G_PA14_70110 [I9X27_28550]

107. Cardiolipin hydrolase (periplasm, n-C18:0)
   Cardiolipin (tetraoctadecanoyl, n-C18:0) + H2O → H+ + 1,2-dioctadecanoyl-sn-glycerol 3-phosphate + Phosphatidylglycerol (dioctadecanoyl, n-C18:0)  (periplasm)

108. Cardiolipin synthase (periplasmic, n-C18:1), EC 2.7.8.-
   2 Phosphatidylglycerol (dioctadec-11-enoyl, n-C18:1) ⇌ Cardiolipin (tetraoctadec-11-enoyl, n-C18:1) + Glycerol  (periplasm)
   Genes: G_PA14_71220 [I9X27_28995] or G_PA14_36690 [I9X27_14900] or G_PA14_70110 [I9X27_28550]

109. Cardiolipin hydrolase (periplasm, n-C18:1)
   Cardiolipin (tetraoctadec-11-enoyl, n-C18:1) + H2O → H+ + 1,2-dioctadec-11-enoyl-sn-glycerol 3-phosphate + Phosphatidylglycerol (dioctadec-11-enoyl, n-C18:1)  (periplasm)

110. Lysophospholipase L2 (2-acylglycerophosphoethanolamine, n-C16:0), EC 3.1.1.5
   2-Acyl-sn-glycero-3-phosphoethanolamine (n-C16:0) + H2O → Sn-Glycero-3-phosphoethanolamine + H+ + Hexadecanoate (n-C16:0)  (cytosol)
   Genes: G_PA14_21320 [I9X27_08460]

111. Glycerophosphodiester phosphodiesterase (Glycerophosphoethanolamine), EC 3.1.4.2, 3.1.4.46
   Sn-Glycero-3-phosphoethanolamine + H2O → Ethanolamine + Glycerol 3-phosphate + H+  (cytosol)
   Genes: G_PA14_25400 [I9X27_10060]

112. Lysophospholipase L2 (2-acylglycerophosphoethanolamine, n-C18:0), EC 3.1.1.5
   2-Acyl-sn-glycero-3-phosphoethanolamine (n-C18:0) + H2O → Sn-Glycero-3-phosphoethanolamine + H+ + Octadecanoate (n-C18:0)  (cytosol)
   Genes: G_PA14_21320 [I9X27_08460]

113. Phosphatidylglycerol phosphate phosphatase (periplasm, n-C14:0), EC 3.1.3.27
   H2O + Phosphatidylglycerophosphate (didodecanoyl, n-C12:0) → Phosphatidylglycerol (didodecanoyl, n-C12:0) + Phosphate  (periplasm)
   Genes: G_PA14_11470 [I9X27_04530]

114. Phosphatidylglycerol phosphate phosphatase (periplasm, n-C14:0), EC 3.1.3.27
   H2O + Phosphatidylglycerophosphate (ditetradecanoyl, n-C14:0) → Phosphatidylglycerol (ditetradecanoyl, n-C14:0) + Phosphate  (periplasm)
   Genes: G_PA14_11470 [I9X27_04530]

115. Phosphatidylglycerol phosphate phosphatase (periplasm, n-C14:1), EC 3.1.3.27
   H2O + Phosphatidylglycerophosphate (ditetradec-7-enoyl, n-C14:1) → Phosphatidylglycerol (ditetradec-7-enoyl, n-C14:1) + Phosphate  (periplasm)
   Genes: G_PA14_11470 [I9X27_04530]

116. Phosphatidylglycerol phosphate phosphatase (periplasm, n-C16:0), EC 3.1.3.27
   H2O + Phosphatidylglycerophosphate (dihexadecanoyl, n-C16:0) → Phosphatidylglycerol (dihexadecanoyl, n-C16:0) + Phosphate  (periplasm)
   Genes: G_PA14_11470 [I9X27_04530]

117. Phosphatidylglycerol phosphate phosphatase (periplasm, n-C16:1), EC 3.1.3.27
   H2O + Phosphatidylglycerophosphate (dihexadec-9-enoyl, n-C16:1) → Phosphatidylglycerol (dihexadec-9-enoyl, n-C16:1) + Phosphate  (periplasm)
   Genes: G_PA14_11470 [I9X27_04530]

118. Phosphatidylglycerol phosphate phosphatase (periplasm, n-C18:0), EC 3.1.3.27
   H2O + Phosphatidylglycerophosphate (dioctadecanoyl, n-C18:0) → Phosphatidylglycerol (dioctadecanoyl, n-C18:0) + Phosphate  (periplasm)
   Genes: G_PA14_11470 [I9X27_04530]

119. Phosphatidylglycerol phosphate phosphatase (periplasm, n-C18:1), EC 3.1.3.27
   H2O + Phosphatidylglycerophosphate (dioctadec-11-enoyl, n-C18:1) → Phosphatidylglycerol (dioctadec-11-enoyl, n-C18:1) + Phosphate  (periplasm)
   Genes: G_PA14_11470 [I9X27_04530]

120. Phospholipase A2 (phosphatidylethanolamine, n-C16:0) (periplasm)
   H2O + Phosphatidylethanolamine (dihexadecanoyl, n-C16:0) → 1-Acyl-sn-glycero-3-phosphoethanolamine (n-C16:0) + H+ + Hexadecanoate (n-C16:0)  (periplasm)

121. Lysophospholipase L1 (2-acylglycerophosphoethanolamine, n-C16:0) (periplasm), EC 3.1.1.5, 3.1.2.-
   1-Acyl-sn-glycero-3-phosphoethanolamine (n-C16:0) + H2O → Sn-Glycero-3-phosphoethanolamine + H+ + Hexadecanoate (n-C16:0)  (periplasm)
   Genes: G_PA14_27160 [I9X27_10740]

122. Glycerophosphodiester phosphodiesterase (Glycerophosphoethanolamine), EC 3.1.4.2, 3.1.4.46
   Sn-Glycero-3-phosphoethanolamine + H2O → Ethanolamine + Glycerol 3-phosphate + H+  (periplasm)
   Genes: G_PA14_04550 [I9X27_01770]

123. Phospholipase A2 (phosphatidylethanolamine, n-C18:0) (periplasm)
   H2O + Phosphatidylethanolamine (dioctadecanoyl, n-C18:0) → 1-Acyl-sn-glycero-3-phosphoethanolamine (n-C18:0) + H+ + Octadecanoate (n-C18:0)  (periplasm)

124. Lysophospholipase L1 (2-acylglycerophosphoethanolamine, n-C18:0) (periplasm), EC 3.1.1.5, 3.1.2.-
   1-Acyl-sn-glycero-3-phosphoethanolamine (n-C18:0) + H2O → Sn-Glycero-3-phosphoethanolamine + H+ + Octadecanoate (n-C18:0)  (periplasm)
   Genes: G_PA14_27160 [I9X27_10740]

125. sn-Glycerol-3-phosphate:NAD+ 2-oxidoreductase, EC 1.1.1.94
   Dihydroxyacetone phosphate + H+ + NADH → Glycerol 3-phosphate + NAD+  (cytosol)
   Genes: G_PA14_43640 [I9X27_17685]

126. Phospholipase A2 (phosphatidylethanolamine, n-C12:0) (periplasm)
   H2O + Phosphatidylethanolamine (didodecanoyl, n-C12:0) → 1-Acyl-sn-glycero-3-phosphoethanolamine (n-C12:0) + Dodecanoate (n-C12:0) + H+  (periplasm)

127. Lysophospholipase L1 (2-acylglycerophosphoethanolamine, n-C12:0) (periplasm), EC 3.1.1.5, 3.1.2.-
   1-Acyl-sn-glycero-3-phosphoethanolamine (n-C12:0) + H2O → Dodecanoate (n-C12:0) + Sn-Glycero-3-phosphoethanolamine + H+  (periplasm)
   Genes: G_PA14_27160 [I9X27_10740]

128. Phospholipase A2 (phosphatidylethanolamine, n-C16:1) (periplasm)
   H2O + Phosphatidylethanolamine (dihexadec-9enoyl, n-C16:1) → 1-Acyl-sn-glycero-3-phosphoethanolamine (n-C16:1) + H+ + Hexadecenoate (n-C16:1)  (periplasm)

129. Lysophospholipase L1 (2-acylglycerophosphoethanolamine, n-C16:1) (periplasm), EC 3.1.1.5, 3.1.2.-
   1-Acyl-sn-glycero-3-phosphoethanolamine (n-C16:1) + H2O → Sn-Glycero-3-phosphoethanolamine + H+ + Hexadecenoate (n-C16:1)  (periplasm)
   Genes: G_PA14_27160 [I9X27_10740]

Genes: G_PA14_25670, G_PA14_25640, G_PA14_00060, G_PA14_56570, G_PA14_07580, G_PA14_51920, G_PA14_71220, G_PA14_36690, G_PA14_70110, G_PA14_17675, G_PA14_17120, G_PA14_16860, G_PA14_25400, G_PA14_34250, G_PA14_63330, G_PA14_04550, G_PA14_27160, G_PA14_21320, G_PA14_11470, G_PA14_30670, G_PA14_65500, G_PA14_62120, G_PA14_43640

Subsystem: Glycerophospholipid metabolism